One subsystem of Lactobacillus sakei strain WiKim0063 (Tjmoutinho/Lactobacillus), a genome-scale metabolic model of Latilactobacillus sakei: 3 reactions.
The model file names no subsystems; reactions are grouped by the subsystem or pathway that their identifiers have in BiGG, VMH, KEGG or MetaCyc, so a group may be only a fragment of its pathway.

1. rxn03012, EC 3.5.99.-
   L-2-Amino-6-oxopimelate → H2O + H+ + tetrahydrodipicolinate  (cytosol)

2. UDP-N-acetylmuramoyl-L-alanyl-D-glutamate:(L)-meso-2,6-diaminoheptanedioate gamma-ligase (ADP-forming), EC 6.3.2.13
   ATP + meso-2,6-Diaminopimelate + UDP-N-acetylmuramoyl-L-alanyl-D-glutamate → ADP + Phosphate + H+ + UDP-N-acetylmuramoyl-L-alanyl-D-gamma-glutamyl-meso-2-6-diaminopimelate  (cytosol)

3. UDP-N-acetylmuramoyl-L-alanyl-D-glutamyl-meso-2,6-diaminoheptanedioate:D-alanyl-D-alanine ligase(ADP-forming), EC 6.3.2.10, 6.3.2.15
   ATP + Ala-Ala + UDP-N-acetylmuramoyl-L-alanyl-D-gamma-glutamyl-meso-2-6-diaminopimelate → ADP + Phosphate + H+ + UDP-N-acetylmuramoyl-L-alanyl-D-glutamyl-6-carboxy-L-lysyl-D-alanyl- D-alanine  (cytosol)

Subsystem: Lysine biosynthesis